One subsystem of ER (cumbof/muODE), a genome-scale metabolic model of an organism or community that the file does not name: 18 reactions and 3 genes.

1. Adenosine:phosphate alpha-D-ribosyltransferase, EC 2.4.2.1
   Phosphate + Adenosine <=> Adenine + Ribose 1-phosphate  (cytosol)
   Genes: CP001107_1_262
   KEGG R01561; MetaNetX MNXR103343

2. AMP:diphosphate phospho-D-ribosyltransferase, EC 2.4.2.7
   PRPP + Adenine => PPi + H+ + AMP  (cytosol)
   Genes: CP001107_1_2150
   KEGG R00190; MetaNetX MNXR95482

3. Deoxyadenosine:orthophosphate ribosyltransferase, EC 2.4.2.1
   Phosphate + Deoxyadenosine <=> Adenine + deoxyribose-1-phosphate  (cytosol)
   Genes: CP001107_1_262
   KEGG R02557; MetaNetX MNXR103344

4. Deoxyguanosine:orthophosphate ribosyltransferase, EC 2.4.2.1
   Phosphate + Deoxyguanosine <=> Guanine + deoxyribose-1-phosphate  (cytosol)
   Genes: CP001107_1_262
   KEGG R01969; MetaNetX MNXR103346

5. GMP:diphosphate 5-phospho-alpha-D-ribosyltransferase, EC 2.4.2.22
   PRPP + Guanine => PPi + H+ + GMP  (cytosol)
   Genes: CP001107_1_2150
   KEGG R01229; MetaNetX MNXR100409

6. guanosine:phosphate alpha-D-ribosyltransferase, EC 2.4.2.1
   Phosphate + Guanosine <=> Ribose 1-phosphate + Guanine  (cytosol)
   Genes: CP001107_1_262
   KEGG R02147; MetaNetX MNXR103345

7. inosine:phosphate alpha-D-ribosyltransferase, EC 2.4.2.1
   Phosphate + Inosine <=> Ribose 1-phosphate + HYXN  (cytosol)
   Genes: CP001107_1_262
   KEGG R01863; MetaNetX MNXR103347

8. IMP:diphosphate phospho-D-ribosyltransferase, EC 2.4.2.8
   PRPP + HYXN => PPi + H+ + IMP  (cytosol)
   KEGG R01132; MetaNetX MNXR100752

9. Deoxyinosine:orthophosphate ribosyltransferase, EC 2.4.2.1
   Phosphate + Deoxyinosine <=> HYXN + deoxyribose-1-phosphate  (cytosol)
   Genes: CP001107_1_262
   KEGG R02748; MetaNetX MNXR103348

10. deoxyuridine:orthophosphate 2-deoxy-D-ribosyltransferase, EC 2.4.2.1
   Phosphate + Deoxyuridine <=> Uracil + deoxyribose-1-phosphate  (cytosol)
   Genes: CP001107_1_262
   KEGG R02484; MetaNetX MNXR97818

11. purine-nucleoside:phosphate ribosyltransferase, EC 2.4.2.1
   Phosphate + Nebularine <=> Ribose 1-phosphate + Purine  (cytosol)
   Genes: CP001107_1_262
   KEGG R08368; MetaNetX MNXR103350

12. N-Ribosylnicotinamide:orthophosphate ribosyltransferase, EC 2.4.2.1
   Phosphate + N-Ribosylnicotinamide => H+ + Ribose 1-phosphate + Nicotinamide  (cytosol)
   Genes: CP001107_1_262
   KEGG R02294; MetaNetX MNXR103048

13. Nicotinate D-ribonucleoside:orthophosphate ribosyltransferase, EC 2.4.2.1
   Phosphate + Nicotinate D-ribonucleoside => H+ + Ribose 1-phosphate + Niacin  (cytosol)
   Genes: CP001107_1_262
   KEGG R02295; MetaNetX MNXR102011

14. Xanthosine:orthophosphate ribosyltransferase, EC 2.4.2.1
   Phosphate + Xanthosine => Ribose 1-phosphate + XAN  (cytosol)
   Genes: CP001107_1_262
   KEGG R02297; MetaNetX MNXR103349

15. XMP:pyrophosphate phosphoribosyltransferase, EC 2.4.2.22
   PRPP + XAN => PPi + H+ + XMP  (cytosol)
   Genes: CP001107_1_1543
   KEGG R02142; MetaNetX MNXR105243

16. 6-thioinosine 5'-monophosphate:diphosphate phospho-D-ribosyltransferase, EC 2.4.2.8
   PRPP + Mercaptopurine <=> PPi + 6-Thioinosine 5'-monophosphate  (cytosol)
   KEGG R08237; MetaNetX MNXR95099

17. 6-methylthiopurine 5'-monophosphate ribonucleotide:diphosphate phospho-D-ribosyltransferase, EC 2.4.2.8
   PRPP + 6-Methylmercaptopurine => PPi + 6-Methylthioinosine-5'-monophosphate  (cytosol)
   KEGG R08238; MetaNetX MNXR111796

18. 6-thioguanosine monophosphate:diphosphate phospho-D-ribosyltransferase, EC 2.4.2.8
   PRPP + Thioguanine <=> PPi + 6-Thioguanosine monophosphate  (cytosol)
   KEGG R08245; MetaNetX MNXR104799

Genes: CP001107_1_2150, CP001107_1_262, CP001107_1_1543

Subsystem: guanine and guanosine salvage